Citric Acid Cycle in an organism or community that the file does not name
Subsystem of 122 (SBRG/bigg_models), a genome-scale metabolic model of an organism or community that the file does not name. It holds 14 reactions and 21 genes.

1. Fumarate reductase (FRD3), EC 1.3.99.1
   2-Demethylmenaquinol 8 + Fumarate -> Succinate + 2-Demethylmenaquinone 8  (cytosol)
   Genes: EC042_4627 and EC042_4628 and EC042_4629 and EC042_4630

2. Succinyl-CoA synthetase (ADP-forming) (SUCOAS), EC 6.2.1.5
   CoA + ATP + Succinate <-> ADP + Phosphate + Succinyl-CoA  (cytosol)
   Genes: EC042_0745 and EC042_0746

3. Fumarase (FUM), EC 4.2.1.2
   H2O + Fumarate <-> L-Malate  (cytosol)
   Genes: EC042_1780 or EC042_1780 or EC042_1779

4. Malate dehydrogenase (MDH), EC 1.1.1.299, 1.1.1.37
   L-Malate + NAD+ <-> H+ + Oxaloacetate + NADH  (cytosol)
   Genes: EC042_3521

5. Citrate synthase (CS), EC 2.3.3.1, 2.3.3.16, 2.3.3.3
   H2O + Acetyl-CoA + Oxaloacetate -> CoA + H+ + Citrate  (cytosol)
   Genes: EC042_0737

6. Aconitase (half-reaction A, Citrate hydro-lyase) (ACONTa), EC 4.2.1.3
   Citrate <-> H2O + cis-Aconitate  (cytosol)
   Genes: EC042_0117 or EC042_1401

7. Aconitase (half-reaction B, Isocitrate hydro-lyase) (ACONTb), EC 4.2.1.3
   cis-Aconitate + H2O <-> Isocitrate  (cytosol)
   Genes: EC042_0117 or EC042_1401

8. Isocitrate dehydrogenase (NADP) (ICDHyr), EC 1.1.1.42
   Isocitrate + NADP+ <-> NADPH + 2-Oxoglutarate + CO2  (cytosol)
   Genes: EC042_1207

9. 2-Oxogluterate dehydrogenase (AKGDH), EC 1.2.1.52, 1.2.4.2, 1.8.1.4
   CoA + 2-Oxoglutarate + NAD+ -> Succinyl-CoA + NADH + CO2  (cytosol)
   Genes: EC042_0115 and EC042_0743 and EC042_0744

10. Citrate lyase (CITL), EC 4.1.3.6
   Citrate -> Acetate + Oxaloacetate  (cytosol)
   Genes: (EC042_0652 and EC042_0653 and EC042_0653A) and EC042_0651

11. Malate oxidase (MOX), EC 1.1.5.4
   O2 + L-Malate <-> Oxaloacetate + Hydrogen peroxide  (cytosol)

12. Malate dehydrogenase (ubiquinone 8 as acceptor) (MDH2)
   Ubiquinone-8 + L-Malate -> Oxaloacetate + Ubiquinol-8  (cytosol)
   Genes: EC042_2451

13. Malate dehydrogenase (menaquinone 8 as acceptor) (MDH3)
   L-Malate + Menaquinone 8 -> Oxaloacetate + Menaquinol 8  (cytosol)
   Genes: EC042_2451

14. Fumarate reductase (FRD2)
   Menaquinol 8 + Fumarate -> Succinate + Menaquinone 8  (cytosol)
   Genes: EC042_4627 and EC042_4628 and EC042_4629 and EC042_4630